Valine, leucine and isoleucine degradation in Bifidobacterium gallicum DSM 20093 = LMG 11596
Subsystem of 561180.13 (emmamglass/ProbioticsAndWomensHealth), a genome-scale metabolic model of Bifidobacterium gallicum DSM 20093 = LMG 11596. It holds 5 reactions and 5 genes.
The model file names no subsystems; reactions are grouped by the subsystem or pathway that their identifiers have in BiGG, VMH, KEGG or MetaCyc, so a group may be only a fragment of its pathway.
Identifiers like gpa:GPA_08070 are KEGG genes, often of other species, which seem to stand in for this genome's matching genes.

1. (S)-Methylmalonate semialdehyde:NAD+ oxidoreductase (rxn32720_c), EC 1.2.1.3
   3-Oxo-2-methylpropanoate + H2O + NAD ⇌ Methylmalonate + NADH + 2 H+  (cytosol)
   Genes: gpa:GPA_08070

2. Propionyl-Coa Carboxylase (rxn20619_c), EC 6.4.1.3
   ATP + Propionyl-CoA + H2CO3 → D-methylmalonyl-CoA + ADP + Phosphate + H+  (cytosol)
   Genes: bado:BBMN23_0282 or bpsp:AH67_01695 or bado:BBMN23_0073

3. Valine Transaminase (rxn38055_c), EC 2.6.1.42, 2.6.1.6
   2-Oxoglutarate + L-Valine ⇌ L-Glutamate + 3-Methyl-2-oxobutanoate  (cytosol)
   Genes: bpsp:AH67_04835

4. Isoleucine Transaminase (rxn38053_c), EC 2.6.1.42
   L-Isoleucine + 2-Oxoglutarate ⇌ L-Glutamate + 3MOP  (cytosol)
   Genes: bpsp:AH67_04835

5. BRANCHED-CHAINAMINOTRANSFERLEU-RXN (rxn38054_c), EC 2.6.1.42, 2.6.1.6, 2.6.1.67
   L-Leucine + 2-Oxoglutarate ⇌ 4MOP + L-Glutamate  (cytosol)
   Genes: bpsp:AH67_04835

Genes: gpa:GPA_08070, bado:BBMN23_0282, bpsp:AH67_01695, bado:BBMN23_0073, bpsp:AH67_04835